AGORA2 Campylobacter jejuni str NCCP No 15742: Zeatin biosynthesis
Organism: Campylobacter jejuni str NCCP No 15742
4 reactions and 4 genes.

- ATP + Dimethylallyl diphosphate + H+ ⇌ Isopentenyladenosine-5-triphosphate + Diphosphate in the cytosol. 2-Isopentenyl-diphosphate:ATP delta2-isopentenyltransferase, encoded by WP_002867700.1 or H463_RS0102880.
- O-Acetyl-L-serine + trans-Zeatin ⇌ Acetate + H+ + Lupinate in the cytosol. O-Acetyl-L-serine acetate-lyase (adding N6-substituted adenine), encoded by WP_020246940.1.
- ADP + Dimethylallyl diphosphate + H+ ⇌ Isopnetenyladenosine-5-diphosphate + Diphosphate in the cytosol. 2-Isopentenyl-diphosphate:ADP delta2-isopentenyltransferase, encoded by WP_002867700.1 or H463_RS0102880.
- 2-[(2R,5Z)-2-Carboxy-4-methylthiazol-5(2H)-ylidene]ethyl phosphate ⇌ 4-Methyl-5-[2-(phosphonooxy)ethyl]-1,3-thiazole-2-carboxylate in the cytosol. Thiazole tautomerase (TenI), encoded by 1293289.3.1013_3.peg.

Genes: WP_002867700.1, H463_RS0102880, WP_020246940.1, 1293289.3.1013_3.peg